One subsystem of NM10 (wtscott31/megasphaera-mjr8396c-gem), a genome-scale metabolic model of an organism or community that the file does not name: 5 reactions and 4 genes.

- 6-Phospho-D-gluconate → H2O + 2-Keto-3-deoxy-6-phosphogluconate in the cytosol. 6-Phospho-D-gluconate hydro-lyase(2-dehydro-3-deoxy-6-phospho-D-gluconate-forming) (EC 4.2.1.12), encoded by APHY01000025_1_19. KEGG R02036; MetaNetX MNXR97898.
- 2-Keto-3-deoxy-6-phosphogluconate ⇌ Pyruvate + Glyceraldehyde3-phosphate in the cytosol. 2-dehydro-3-deoxy-D-gluconate-6-phosphate D-glyceraldehyde-3-phosphate-lyase (EC 4.1.2.55, 4.1.2.14), no gene assigned. KEGG R05605; MetaNetX MNXR97897.
- 2-Dehydro-3-deoxy-D-galactonate 6-phosphate ⇌ Pyruvate + Glyceraldehyde3-phosphate in the cytosol. 2-dehydro-3-deoxy-D-galactonate-6-phosphate D-glyceraldehyde-3-phosphate-lyase (pyruvate-forming) (EC 4.1.2.55, 4.1.2.14), no gene assigned. KEGG R01064; MetaNetX MNXR97220.
- (2R)-2-hydroxy-4-oxopentanedioate ⇌ Pyruvate + Glyoxalate in the cytosol. D-4-Hydroxy-2-oxoglutarate glyoxylate-lyase (EC 4.1.1.112), encoded by APHY01000004_1_95 or APHY01000027_1_32 or APHY01000030_1_10.
- 6-Phospho-D-gluconate → H2O + 2-Dehydro-3-deoxy-D-galactonate 6-phosphate in the cytosol. 6-Phospho-D-gluconate hydro-lyase(2-dehydro-3-deoxy-6-phospho-D-gluconate-forming) (EC 4.2.1.12), encoded by APHY01000025_1_19.

Genes: APHY01000025_1_19, APHY01000004_1_95, APHY01000027_1_32, APHY01000030_1_10

Subsystem: Entner-Doudoroff shunt